Path2Models BMID000000140494: Valine, leucine and isoleucine degradation
Organism: Marivirga tractuosa (strain ATCC 23168 / DSM 4126 / NBRC 15989 / NCIMB 1408 / VKM B-1430 / H-43)
27 reactions and 37 genes.
The model assigns no subsystems; reactions are grouped by the KEGG pathway of their KEGG reaction, so a group may be only a fragment of its pathway. Arrows are two-way because the pipeline did not curate directions.

- acetoacetate + succinyl-CoA(5-) ⇌ acetoacetyl-CoA(4-) + succinate(2-) in the intracellular. succinyl-CoA:acetoacetate CoA-transferase (EC 2.8.3.5), encoded by Ftrac_0782 or Ftrac_0783.
- CoA + acetoacetyl-CoA(4-) ⇌ 2 acetyl-CoA(4-) in the intracellular. Acetyl-CoA:acetyl-CoA C-acetyltransferase (EC 2.3.1.16, 2.3.1.9), encoded by Ftrac_0716 or Ftrac_1202 or Ftrac_2310.
- acetoacetate + acetyl-CoA(4-) ⇌ (3S)-3-hydroxy-3-methylglutaryl-CoA(5-) in the intracellular. (S)-3-hydroxy-3-methylglutaryl-CoA acetoacetate-lyase (acetyl-CoA-forming) (EC 4.1.3.4), encoded by Ftrac_0896 or MetaCyc_GI2X_912_MONOMER.
- H2O + 3-methylglutaconyl-CoA ⇌ (3S)-3-hydroxy-3-methylglutaryl-CoA(5-) in the intracellular. (S)-3-Hydroxy-3-methylglutaryl-CoA hydro-lyase (trans-3-methylglutaconyl-CoA-forming) (EC 4.2.1.18), encoded by Ftrac_1366 or MetaCyc_GI2X_1386_MONOMER.
- CoA + 2-methylacetoacetyl-CoA(4-) ⇌ acetyl-CoA(4-) + propionyl-CoA(4-) in the intracellular. acetyl-CoA:propanoyl-CoA 2-C-acetyltransferase (EC 2.3.1.16, 2.3.1.9), encoded by Ftrac_1684.
- H(+) + (S)-methylmalonyl-CoA(5-) + ADP + phosphate ⇌ ATP + bicarbonate + propionyl-CoA(4-) in the intracellular. Propanoyl-CoA:carbon-dioxide ligase (ADP-forming) (EC 6.4.1.3), encoded by Ftrac_3157.
- H(+) + [Dihydrolipoyllysine-residue (2-methylpropanoyl)transferase] S-(2-methylpropanoyl)dihydrolipoyllysine + Thiamine diphosphate ⇌ 2-Methyl-1-hydroxypropyl-TPP + Enzyme N6-(lipoyl)lysine in the intracellular. R07600 (EC 1.2.4.4), encoded by Ftrac_1291 or Ftrac_2815.
- 2 H(+) + 3-methyl-2-oxobutanoate + Thiamine diphosphate ⇌ CO(2) + 2-Methyl-1-hydroxypropyl-TPP in the intracellular. R07599 (EC 1.2.4.4), encoded by Ftrac_1291 or Ftrac_2815.
- 2 H(+) + (S)-3-methyl-2-oxovalerate + Thiamine diphosphate ⇌ CO(2) + 2-Methyl-1-hydroxybutyl-TPP in the intracellular. R07603 (EC 1.2.4.4), encoded by Ftrac_1291 or Ftrac_2815 or Ftrac_0194 or Ftrac_1733 or Ftrac_3319.
- H(+) + [Dihydrolipoyllysine-residue (2-methylpropanoyl)transferase] S-(2-methylbutanoyl)dihydrolipoyllysine + Thiamine diphosphate ⇌ 2-Methyl-1-hydroxybutyl-TPP + Enzyme N6-(lipoyl)lysine in the intracellular. R07604 (EC 1.2.4.4), encoded by Ftrac_1291 or Ftrac_2815 or Ftrac_0194 or Ftrac_1733 or Ftrac_3319.
- H(+) + NADH(2-) + Enzyme N6-(lipoyl)lysine ⇌ dihydrolipoylprotein + NAD(+) in the intracellular. enzyme N6-(dihydrolipoyl)lysine:NAD+ oxidoreductase (EC 1.8.1.4), encoded by Ftrac_0194 or Ftrac_1733 or Ftrac_3319 or Ftrac_0524 or Ftrac_1731 or Ftrac_1732 or Ftrac_1291 or Ftrac_2815 or Ftrac_0743 or Ftrac_0884 or Ftrac_2510.
- dihydrolipoylprotein + 2-methylbutanoyl-CoA ⇌ CoA + [Dihydrolipoyllysine-residue (2-methylpropanoyl)transferase] S-(2-methylbutanoyl)dihydrolipoyllysine in the intracellular. (S)-2-methylbutanoyl-CoA:enzyme N6-(dihydrolipoyl)lysine S-(2-methylbutanoyl)transferase (EC 2.3.1.168), encoded by Ftrac_0194 or Ftrac_1291 or Ftrac_1733 or Ftrac_2815 or Ftrac_3319.
- H2O + (3R)-beta-leucine zwitterion + NAD(+) ⇌ H(+) + NADH(2-) + NH4(+) + 3-oxo-4-methylpentanoate in the intracellular. (3R)-beta-leucine:NAD+ oxidoreductase(deaminating) (EC 1.4.1.9), encoded by Ftrac_1913.
- H(+) + NADH(2-) + NH4(+) + 4-methyl-2-oxopentanoate ⇌ L-leucine zwitterion + H2O + NAD(+) in the intracellular. L-leucine:NAD+ oxidoreductase (deaminating) (EC 1.4.1.9), encoded by Ftrac_1913 or Ftrac_0939 or Ftrac_1030 or Ftrac_1640 or MetaCyc_GI2X_1944_MONOMER.
- 4-methyl-2-oxopentanoate + L-glutamate ⇌ L-leucine zwitterion + 2-oxoglutarate in the intracellular. L-Leucine:2-oxoglutarate aminotransferase (EC 2.6.1.42, 2.6.1.6, 2.6.1.67), encoded by Ftrac_0939 or Ftrac_1030 or Ftrac_1640 or Ftrac_1913 or MetaCyc_GI2X_1664_MONOMER or MetaCyc_GI2X_956_MONOMER.
- 3-methyl-2-oxobutanoate + L-glutamate ⇌ L-valine zwitterion + 2-oxoglutarate in the intracellular. L-Valine:2-oxoglutarate aminotransferase (EC 2.6.1.42, 2.6.1.6), encoded by Ftrac_0939 or Ftrac_1030 or Ftrac_1640 or Ftrac_1913 or MetaCyc_GI2X_1664_MONOMER or MetaCyc_GI2X_956_MONOMER.
- 2-oxoglutarate + L-isoleucine zwitterion ⇌ (S)-3-methyl-2-oxovalerate + L-glutamate in the intracellular. L-Isoleucine:2-oxoglutarate aminotransferase (EC 2.6.1.42, 2.6.1.67), encoded by Ftrac_0939 or Ftrac_1030 or Ftrac_1640 or Ftrac_1913 or MetaCyc_GI2X_1664_MONOMER or MetaCyc_GI2X_956_MONOMER.
- H2O + L-isoleucine zwitterion + dioxygen ⇌ NH4(+) + hydrogen peroxide + (S)-3-methyl-2-oxovalerate in the intracellular. L-Isoleucine:oxygen oxidoreductase (deaminating) (EC 1.4.3.2), encoded by Ftrac_0939 or Ftrac_1030 or Ftrac_1640.
- H(+) + NADH(2-) + NH4(+) + 3-methyl-2-oxobutanoate ⇌ L-valine zwitterion + H2O + NAD(+) in the intracellular. L-Valine:NAD+ oxidoreductase(deaminating) (EC 1.4.1.23, 1.4.1.9), encoded by Ftrac_1913 or Ftrac_0939 or Ftrac_1030 or Ftrac_1640.
- H2O + NAD(+) + (S)-methylmalonate semialdehyde ⇌ 2 H(+) + NADH(2-) + methylmalonate(2-) in the intracellular. (S)-Methylmalonate semialdehyde:NAD+ oxidoreductase (EC 1.2.1.3), encoded by Ftrac_0952 or Ftrac_2230 or Ftrac_2443.
- H(+) + [Dihydrolipoyllysine-residue (2-methylpropanoyl)transferase] S-(3-methylbutanoyl)dihydrolipoyllysine + Thiamine diphosphate ⇌ 3-Methyl-1-hydroxybutyl-TPP + Enzyme N6-(lipoyl)lysine in the intracellular. R07602 (EC 1.2.4.4), encoded by Ftrac_1291 or Ftrac_2815.
- 2 H(+) + 4-methyl-2-oxopentanoate + Thiamine diphosphate ⇌ CO(2) + 3-Methyl-1-hydroxybutyl-TPP in the intracellular. R07601 (EC 1.2.4.4), encoded by Ftrac_1291 or Ftrac_2815.
- H2O + 3-methylbut-2-enoyl-CoA ⇌ 3-hydroxyisovaleryl-CoA in the intracellular. 3-Hydroxyisopentyl-CoA hydro-lyase (EC 4.2.1.17), encoded by Ftrac_3721.
- H2O + 2-methylbut-2-enoyl-CoA ⇌ (2S,3S)-3-hydroxy-2-methylbutanoyl-CoA(4-) in the intracellular. (2S,3S)-3-Hydroxy-2-methylbutanoyl-CoA hydro-liase (EC 4.2.1.17), encoded by Ftrac_3721.
- succinyl-CoA(5-) ⇌ (R)-methylmalonyl-CoA(5-) in the intracellular. (R)-Methylmalonyl-CoA CoA-carbonylmutase (EC 5.4.99.2), encoded by Ftrac_0827 or Ftrac_3799 or Ftrac_3800.
- (R)-methylmalonyl-CoA(5-) ⇌ (S)-methylmalonyl-CoA(5-) in the intracellular. Methylmalonyl-CoA epimerase (EC 5.1.99.1), encoded by Ftrac_1575.
- H2O + methacrylyl-CoA ⇌ (S)-3-hydroxyisobutyryl-CoA in the intracellular. (S)-3-Hydroxyisobutyryl-CoA hydro-lyase (EC 4.2.1.17), encoded by Ftrac_3721.